One subsystem of output (mishakula-group/BioEMMA_article), a genome-scale metabolic model of an organism or community that the file does not name: 4 reactions and 1 gene.

1. geraniol:NADP+ oxidoreductase, EC 1.1.1.183
   NADP + Geraniol <=> H+ + NADPH + Geranial  (cytosol)
   Genes: GJPNBCKF_02775

2. rxn07872, EC 1.1.1.183
   NADP + Nerol <=> H+ + NADPH + Neral  (cytosol)
   Genes: GJPNBCKF_02775

3. rxn07873, EC 1.1.1.183
   NADP + beta-Citronellol <=> H+ + NADPH + (R)-(+)-Citronellal  (cytosol)
   Genes: GJPNBCKF_02775

4. rxn07874, EC 1.1.1.183
   NADP + (-)-Citronellol <=> H+ + NADPH + (S)-(-)-Citronellal  (cytosol)
   Genes: GJPNBCKF_02775

Subsystem: geraniol and geranial biosynthesis